Glycolysis/gluconeogenesis in Staphylococcus aureus subsp aureus H29
Subsystem of AGORA2 Staphylococcus aureus subsp aureus H29, a genome-scale metabolic model of Staphylococcus aureus subsp aureus H29, version 2.01. It holds 33 reactions and 33 genes.

reaction | equation | compartment | EC | gene rule | PMID
6PHBG: 6-phospho-beta-glucosidase | H2O + Salicin 6-phosphate → 2-(Hydroxymethyl)phenol + D-Glucose 6-phosphate | cytosol | 3.2.1.86 | D835_RS0100750 | -
G6PI: alpha-D-Glucose 6-phosphate ketol-isomerase | D-Glucose 6-phosphate ⇌ beta-D-glucose 6-phosphate | cytosol | 5.3.1.9 | D835_RS0114875 | -
G6PI3: beta-D-Glucose 6-phosphate ketol-isomerase | beta-D-glucose 6-phosphate ⇌ D-Fructose 6-phosphate | cytosol | 5.3.1.9 | D835_RS0114875 | -
PFK: Phosphofructokinase | ATP + D-Fructose 6-phosphate → ADP + D-Fructose 1,6-bisphosphate + H+ | cytosol | 2.7.1.11 | 1258575.3.1616_22.peg | -
FBA: Fructose-Bisphosphate Aldolase | D-Fructose 1,6-bisphosphate ⇌ Dihydroxyacetone phosphate + Glyceraldehyde 3-phosphate | cytosol | 4.1.2.13 | 1258575.3.1290_4.peg or 1258575.3.375_5.peg | -
TPI: Triose-Phosphate Isomerase | Dihydroxyacetone phosphate ⇌ Glyceraldehyde 3-phosphate | cytosol | 5.3.1.1 | 1258575.3.679_45.peg | -
GAPD: Glyceraldehyde-3-Phosphate Dehydrogenase | Glyceraldehyde 3-phosphate + NAD+ + phosphate ⇌ 3-Phospho-D-glyceroyl phosphate + H+ + NADH | cytosol | 1.2.1.12, 1.2.1.59 | - | -
ACYP: Acylphosphatase | 3-Phospho-D-glyceroyl phosphate + H2O → 3-Phospho-D-glycerate + H+ + phosphate | cytosol | 3.6.1.7 | D835_RS0112715 | -
PGK: Phosphoglycerate Kinase | 3-Phospho-D-glycerate + ATP ⇌ 3-Phospho-D-glyceroyl phosphate + ADP | cytosol | 2.7.2.3 | 1258575.3.678_30.peg | -
GAPD_NADP: D-Glyceraldehyde-3-phosphate:NADP+ oxidoreductase(phosphorylating) | Glyceraldehyde 3-phosphate + NADP+ + phosphate ⇌ 3-Phospho-D-glyceroyl phosphate + H+ + NADPH | cytosol | 1.2.1.13, 1.2.1.59 | 1258575.3.1627_15.peg or 1258575.3.258_12.peg | -
PGM: Phosphoglycerate Mutase | D-Glycerate 2-phosphate ⇌ 3-Phospho-D-glycerate | cytosol | 5.4.2.1, 5.4.2.11, 5.4.2.12 | 1258575.3.1031_33.peg or 1258575.3.680_34.peg | -
FBP: Fructose-Bisphosphatase | D-Fructose 1,6-bisphosphate + H2O → D-Fructose 6-phosphate + phosphate | cytosol | 3.1.3.11 | 1258575.3.1391_9.peg | -
PGI: Glucose-6-Phosphate Isomerase | D-Glucose 6-phosphate ⇌ D-Fructose 6-phosphate | cytosol | 5.3.1.9 | 1258575.3.2647_27.peg | -
PGMT: Phosphoglucomutase | D-Glucose 1-phosphate ⇌ D-Glucose 6-phosphate | cytosol | 5.4.2.2, 5.4.2.5, 5.4.2.8 | - | -
6PHBG2: Salicin 6 phosphate glucohydrolase | H2O + Salicin 6-phosphate → 2-(Hydroxymethyl)phenol + beta-D-glucose 6-phosphate | cytosol | 3.2.1.86 | D835_RS0100750 | -
AB6PGH: Arbutin 6-phosphate glucohydrolase | Arbutin 6-phosphate + H2O → D-Glucose 6-phosphate + Hydroquinone | cytosol | 3.2.1.86 | D835_RS0100750 | -
AB6PGH2: Arbutin 6-phosphate glucohydrolase | Arbutin 6-phosphate + H2O → beta-D-glucose 6-phosphate + Hydroquinone | cytosol | 3.2.1.86 | D835_RS0100750 | -
ALCD2x: alcohol dehydrogenase (ethanol) | Ethanol + NAD+ ⇌ Acetaldehyde + H+ + NADH | cytosol | 1.1.1.1, 1.1.1.71 | D835_RS0112105 or D835_RS0107860 | -
ALDD2x: Aldehyde Dehydrogenase (Acetaldehyde, NAD) | Acetaldehyde + H2O + NAD+ → Acetate + 2 H+ + NADH | cytosol | 1.2.1.3, 1.2.1.5 | D835_RS0101410 or D835_RS0102150 | -
ACS: Acetyl Coenzyme A Synthetase | Acetate + ATP + CoA → Acetyl-CoA + AMP + Diphosphate | cytosol | 6.2.1.1 | D835_RS0108880 | -
PDHbr: pyruvate dehydrogenase (dihydrolipoamide) reversible | S-Acetyldihydrolipoamide + CoA ⇌ Acetyl-CoA + dihydrolipoamide | cytosol | 2.3.1.12 | D835_RS0102405 | -
PDHc: pyruvate dehydrogenase (dihydrolipoamide dehydrogenase) | dihydrolipoamide + NAD+ → H+ + lipoamide + NADH | cytosol | 1.8.1.4 | D835_RS0114395 or D835_RS0102410 or D835_RS0111480 | -
THMPPC: Thiamin diphosphate carboxylase | Acetaldehyde + Thiamine diphosphate ⇌ Hydroxy ethyl Thiamin diphosphate | cytosol | - | D835_RS0112305 | -
ALDD8x: aldehyde dehydrogenase D glyceraldehyde NAD | D-Glyceraldehyde + H2O + NAD+ → D-glycerate + 2 H+ + NADH | cytosol | - | D835_RS0102150 or D835_RS0101410 | -
BGLA1: 6-phospho-beta-glucosidase | 6-Phospho-beta-D-glucosyl-(1,4)-D-glucose + H2O → D-Glucose 6-phosphate + D-glucose | cytosol | 3.2.1.86 | D835_RS0100750 | -
GALM1r: aldose 1-epimerase (glucose), reversible | beta D-glucose ⇌ D-glucose | cytosol | 5.1.3.3 | D835_RS0106175 | -
HEX1: Hexokinase (D-Glucose:ATP) | ATP + D-glucose → ADP + D-Glucose 6-phosphate + H+ | cytosol | 2.7.1.1, 2.7.1.2 | D835_RS0114250 | -
ENO: Enolase | D-Glycerate 2-phosphate ⇌ H2O + Phosphoenolpyruvate | cytosol | 4.2.1.11 | 1258575.3.681_3.peg | -
PYK: Pyruvate Kinase | ADP + H+ + Phosphoenolpyruvate → ATP + Pyruvate | cytosol | 2.7.1.40 | 1258575.3.1617_36.peg | -
LDH_L: L-Lactate Dehydrogenase | L-lactate + NAD+ ⇌ H+ + NADH + Pyruvate | cytosol | 1.1.1.27 | D835_RS0100615 or D835_RS0107180 | -
FRUK: fructose-1-phosphate kinase | ATP + D-Fructose 1-phosphate → ADP + D-Fructose 1,6-bisphosphate + H+ | cytosol | 2.7.1.56 | D835_RS0103370 and D835_RS0106935 | -
HEXb: ATPD-glucose 6-phosphotransferase | ATP + beta D-glucose → ADP + beta-D-glucose 6-phosphate + H+ | cytosol | 2.7.1.1 | D835_RS0114250 | -
PFK_2: Phosphofructokinase | ATP + D-Tagatose 6-phosphate → ADP + H+ + D-Tagatose 1,6-biphosphate | cytosol | 2.7.1.11 | (D835_RS0106935 and D835_RS0103370) or D835_RS0109075 | -